One subsystem of Model Exported from COBRA Toolbox (emilpaulitz/PCM), a genome-scale metabolic model of Arabidopsis thaliana: 5 reactions and 10 genes.

- 3 O2, oxygen + 5 H+, proton + 3 [Reduced NADPH---hemoprotein reductase] + Heme => 3 H2O, water + 3 [Oxidized NADPH---hemoprotein reductase] + Fe2+ + CO + Biliverdin in the chloroplast. protoheme,NADPH---hemoprotein reductase:oxygen oxidoreductase (alpha-methene-oxidizing, hydroxylating) (EC 1.14.14.18), encoded by HO4 [At1g58300] or HO3 [At1g69720] or TED4 [At2g26670]. Imported from aragem model, gpr from Uniprot
- 4 H+, proton + 2 Reduced ferredoxin + Biliverdin => 2 Oxidized ferredoxin + (3Z)-Phytochromobilin in the chloroplast. (3Z)-phytochromobilin:ferredoxin oxidoreductase (EC 1.3.7.4), encoded by HY2 [At3g09150]. Evidence and GPR from Uniprot or BRENDA
- 3 O2, oxygen + 8 H+, proton + 6 Reduced ferredoxin + Heme => 3 H2O, water + 6 Oxidized ferredoxin + Fe2+ + CO + Biliverdin in the chloroplast. protoheme,reduced ferredoxin:oxygen oxidoreductase (alpha-methene-oxidizing, hydroxylating) (EC 1.14.15.20), encoded by A0ABD1G529 or A0ABD1G539 or A0ABD1G567. Imported from aragem model, gpr from Uniprot
- O2, oxygen + 2 H+, proton + 2 Reduced ferredoxin + Pheophorbide a => 2 Oxidized ferredoxin + Red chlorophyll catabolite in the chloroplast. pheophorbide-a,ferredoxin:oxygen oxidoreductase (biladiene-forming) (EC 1.14.15.17), encoded by ACD1 [At3g44880]. Imported from aragem model, gpr from Uniprot
- 2 S-Adenosylmethionine + Coproporphyrinogen_III => 2 CO2, carbon dioxide + 2 L-Methionine + Protoporphyrinogen_IX + 2 5'-Deoxyadenosine in the chloroplast. coproporphyrinogen-III:S-adenosyl-L-methionine oxidoreductase(decarboxylating) (EC 1.3.98.3), encoded by Potri.015G090400 or Potri.012G092900. Evidence and GPR from Uniprot or BRENDA

Genes: HO4, HO3, TED4, A0ABD1G529, A0ABD1G539, A0ABD1G567, ACD1, HY2, Potri.015G090400, Potri.012G092900

Subsystem: Porphyrin metabolism